Benzoate degradation in Burkholderia cenocepacia (strain MC0-3)
Subsystem of Path2Models BMID000000141051, a genome-scale metabolic model of Burkholderia cenocepacia (strain MC0-3). It holds 29 reactions and 127 genes.
The model assigns no subsystems; reactions are grouped by the KEGG pathway of their KEGG reaction, so a group may be only a fragment of its pathway. Arrows are two-way because the pipeline did not curate directions.

- H2O + crotonoyl-CoA(4-) <=> (S)-3-hydroxybutanoyl-CoA(4-) in the intracellular. (S)-3-Hydroxybutanoyl-CoA hydro-lyase (EC 4.2.1.-, 4.2.1.116, 4.2.1.17, 4.2.1.55), encoded by Bcenmc03_0516 or Bcenmc03_2926 or Bcenmc03_6834 or Bcenmc03_6879 or MetaCyc_GHD9_6901_MONOMER or MetaCyc_GHD9_6921_MONOMER or MetaCyc_GHD9_6922_MONOMER or MetaCyc_GHD9_6926_MONOMER or MetaCyc_GHD9_6933_MONOMER or MetaCyc_GHD9_6934_MONOMER or MetaCyc_GHD9_6935_MONOMER or MetaCyc_GHD9_6941_MONOMER or MetaCyc_GHD9_6966_MONOMER or MetaCyc_GHD9_6967_MONOMER or MetaCyc_GHD9_6978_MONOMER or MetaCyc_GHD9_6989_MONOMER or MetaCyc_GHD9_6990_MONOMER or MetaCyc_GHD9_6995_MONOMER or MetaCyc_GHD9_3522_MONOMER or MetaCyc_GHD9_4043_MONOMER or MetaCyc_GHD9_4841_MONOMER or MetaCyc_GHD9_4843_MONOMER or MetaCyc_GHD9_5117_MONOMER or MetaCyc_GHD9_5410_MONOMER or MetaCyc_GHD9_5411_MONOMER or MetaCyc_GHD9_5858_MONOMER or MetaCyc_GHD9_529_MONOMER or MetaCyc_GHD9_532_MONOMER or MetaCyc_GHD9_2318_MONOMER or MetaCyc_GHD9_2818_MONOMER or MetaCyc_GHD9_3000_MONOMER.
- H(+) + acetoacetyl-CoA(4-) + NADPH <=> (S)-3-hydroxybutanoyl-CoA(4-) + NADP(+) in the intracellular. (S)-3-Hydroxybutanoyl-CoA:NADP+ oxidoreductase (EC 1.1.1.157, 1.1.1.35), encoded by Bcenmc03_3893 or Bcenmc03_5234 or Bcenmc03_5774 or Bcenmc03_6769 or Bcenmc03_1929 or Bcenmc03_2747 or Bcenmc03_2890.
- H2O + 3,4-dihydroxybenzoate + NADP(+) <=> H(+) + 4-hydroxybenzoate + dioxygen + NADPH in the intracellular. 4-hydroxybenzoate,NADPH:oxygen oxidoreductase (3-hydroxylating) (EC 1.14.13.2, 1.14.13.33), encoded by Bcenmc03_4478 or MetaCyc_GHD9_4556_MONOMER.
- H2O + 3,4-dihydroxybenzoate + NAD(+) <=> H(+) + NADH(2-) + 4-hydroxybenzoate + dioxygen in the intracellular. 4-hydroxybenzoate,NADH:oxygen oxidoreductase (3-hydroxylating) (EC 1.14.13.33), encoded by Bcenmc03_4478.
- H(+) + NADH(2-) + benzene + dioxygen <=> cis-1,2-dihydrobenzene-1,2-diol + NAD(+) in the intracellular. benzene,NADH:oxygene 1,2-oxidoreductase (EC 1.14.12.3), encoded by Bcenmc03_2709 or Bcenmc03_2710 or Bcenmc03_3745 or Bcenmc03_3746 or Bcenmc03_5589 or Bcenmc03_5601 or Bcenmc03_6887.
- H(+) + NADH(2-) + 2-ketocyclohexane-1-carboxyl-CoA <=> 2-hydroxy-cyclohexane-1-carboxyl-CoA + NAD(+) in the intracellular. R05582 (EC 1.1.1.-), encoded by Bcenmc03_6840.
- NADH(2-) + CO(2) + catechol <=> (1R,6S)-1,6-dihydroxycyclohexa-2,4-diene-1-carboxylate + NAD(+) in the intracellular. (1R,6S)-1,6-dihydroxycyclohexa-2,4-diene-1-carboxylate:NAD+ oxidoreductase (decarboxylating) (EC 1.3.1.25), encoded by Bcenmc03_6134 or MetaCyc_GHD9_6216_MONOMER.
- H(+) + NADH(2-) + benzoate + dioxygen <=> (1R,6S)-1,6-dihydroxycyclohexa-2,4-diene-1-carboxylate + NAD(+) in the intracellular. R05621 (EC 1.14.12.10), encoded by Bcenmc03_6131 or Bcenmc03_6132 or Bcenmc03_6133.
- H(+) + benzoate + dioxygen + NADPH <=> (1R,6S)-1,6-dihydroxycyclohexa-2,4-diene-1-carboxylate + NADP(+) in the intracellular. R05622 (EC 1.14.12.10), encoded by Bcenmc03_6131 or Bcenmc03_6132 or Bcenmc03_6133.
- H(+) + maleylacetate + NADPH <=> NADP(+) + 3-oxoadipate in the intracellular. 3-oxoadipate:NADP+ oxidoreductase (EC 1.3.1.32), encoded by MetaCyc_GHD9_4164_MONOMER.
- H2O + 5-oxo-4,5-dihydro-2-furylacetate <=> H(+) + 3-oxoadipate in the intracellular. 4-carboxymethylbut-3-en-4-olide enol-lactonohydrolase (EC 3.1.1.24), encoded by Bcenmc03_4474 or MetaCyc_GHD9_4552_MONOMER.
- 3-oxoadipate + succinyl-CoA(5-) <=> 3-oxoadipyl-CoA(5-) + succinate(2-) in the intracellular. Succinyl-CoA:3-oxoadipate CoA-transferase (EC 2.8.3.6), encoded by Bcenmc03_4476 or Bcenmc03_4477.
- CoA + 3-oxoadipyl-CoA(5-) <=> acetyl-CoA(4-) + succinyl-CoA(5-) in the intracellular. Succinyl-CoA:acetyl-CoA C-acyltransferase (EC 2.3.1.-, 2.3.1.16, 2.3.1.174), encoded by Bcenmc03_2746.
- CoA + acetoacetyl-CoA(4-) <=> 2 acetyl-CoA(4-) in the intracellular. Acetyl-CoA:acetyl-CoA C-acetyltransferase (EC 2.3.1.16, 2.3.1.9), encoded by Bcenmc03_0514 or Bcenmc03_1814 or Bcenmc03_1927 or Bcenmc03_2783 or Bcenmc03_6708 or Bcenmc03_6768 or Bcenmc03_6898.
- H(+) + NADH(2-) + acetyl-CoA(4-) <=> CoA + acetaldehyde + NAD(+) in the intracellular. acetaldehyde:NAD+ oxidoreductase (CoA-acetylating) (EC 1.2.1.10), encoded by MetaCyc_GHD9_6202_MONOMER or MetaCyc_GHD9_6351_MONOMER or MetaCyc_GHD9_6366_MONOMER or MetaCyc_GHD9_6659_MONOMER or MetaCyc_GHD9_6727_MONOMER or MetaCyc_GHD9_6885_MONOMER or MetaCyc_GHD9_3458_MONOMER or MetaCyc_GHD9_3817_MONOMER or MetaCyc_GHD9_4137_MONOMER or MetaCyc_GHD9_4581_MONOMER or MetaCyc_GHD9_4672_MONOMER or MetaCyc_GHD9_5025_MONOMER or MetaCyc_GHD9_5081_MONOMER or MetaCyc_GHD9_5731_MONOMER or MetaCyc_GHD9_6030_MONOMER or MetaCyc_GHD9_152_MONOMER or MetaCyc_GHD9_1818_MONOMER or MetaCyc_GHD9_2678_MONOMER or MetaCyc_GHD9_3084_MONOMER or MetaCyc_GHD9_3164_MONOMER.
- pyruvate + acetaldehyde <=> 4-hydroxy-2-oxopentanoate in the intracellular. 4-hydroxy-2-oxopentanoate pyruvate-lyase (acetaldehyde-forming) (EC 4.1.3.39), encoded by MetaCyc_GHD9_3356_MONOMER.
- H2O + 2-Hydroxy-2,4-pentadienoate <=> 4-hydroxy-2-oxopentanoate in the intracellular. R02601 (EC 4.2.1.-, 4.2.1.80), encoded by MetaCyc_GHD9_7138_MONOMER.
- 2-Hydroxymuconate semialdehyde + H2O + NAD(+) <=> H(+) + NADH(2-) + (3E)-2-oxohex-3-enedioate in the intracellular. 2-Hydroxymuconate semialdehyde:NAD+ 6-oxidoreductase (EC 1.2.1.-, 1.2.1.32, 1.2.1.85), encoded by MetaCyc_GHD9_3360_MONOMER.
- (3E)-2-oxohex-3-enedioate <=> (3E)-2-oxohex-3-enedioate in the intracellular. R03966 (EC 5.3.2.-, 5.3.2.6), encoded by Bcenmc03_4438 or Bcenmc03_4696 or Bcenmc03_5619 or Bcenmc03_6544 or MetaCyc_GHD9_6626_MONOMER or MetaCyc_GHD9_3749_MONOMER or MetaCyc_GHD9_3981_MONOMER or MetaCyc_GHD9_4516_MONOMER or MetaCyc_GHD9_4774_MONOMER or MetaCyc_GHD9_5701_MONOMER.
- H(+) + (3E)-2-oxohex-3-enedioate <=> CO(2) + 2-Hydroxy-2,4-pentadienoate in the intracellular. 4-Oxalocrotonate carboxy-lyase (EC 4.1.1.77), encoded by MetaCyc_GHD9_3357_MONOMER.
- H(+) + 2-(carboxylatomethyl)-5-oxo-2,5-dihydro-2-furoate(2-) <=> CO(2) + 5-oxo-4,5-dihydro-2-furylacetate in the intracellular. 4-Carboxymuconolactone carboxy-lyase (EC 4.1.1.44), encoded by Bcenmc03_1867 or Bcenmc03_3436 or Bcenmc03_3859 or Bcenmc03_4473 or Bcenmc03_6820 or MetaCyc_GHD9_6210_MONOMER or MetaCyc_GHD9_6907_MONOMER or MetaCyc_GHD9_3937_MONOMER or MetaCyc_GHD9_1915_MONOMER or MetaCyc_GHD9_2016_MONOMER or MetaCyc_GHD9_4551_MONOMER.
- 5-oxo-2,5-dihydro-2-furylacetate <=> 5-oxo-4,5-dihydro-2-furylacetate in the intracellular. 5-oxo-2,5-dihydrofuran-2-acetate delta3-delat2-isomerase (EC 5.3.3.4), encoded by Bcenmc03_3755 or MetaCyc_GHD9_3832_MONOMER.
- 2 H(+) + NADH(2-) + 2-aminobenzenesulfonate + dioxygen <=> NH4(+) + 2,3-dihydroxybenzenesulfonate + NAD(+) in the intracellular. 2-aminobenzenesulfonate, NADH:oxygen oxidoreductase (2,3-hydroxylating, ammonia-forming) (EC 1.14.12.14), no gene assigned.
- 2 H(+) + maleylacetate <=> dioxygen + benzene-1,2,4-triol in the intracellular. Benzene-1,2,4-triol:oxygen 1,2-oxidoreductase (decyclizing) (EC 1.13.11.37), encoded by Bcenmc03_1327.
- 2 H(+) + 3-carboxy-cis,cis-muconate(3-) <=> 3,4-dihydroxybenzoate + dioxygen in the intracellular. Protocatechuate:oxygen 3,4-oxidoreductase (decyclizing) (EC 1.13.11.3), encoded by Bcenmc03_3345 or Bcenmc03_3346 or MetaCyc_GHD9_3421_MONOMER or MetaCyc_GHD9_3422_MONOMER.
- 2 H(+) + cis,cis-muconate <=> catechol + dioxygen in the intracellular. Catechol:oxygen 1,2-oxidoreductase(decyclizing) (EC 1.13.11.1), encoded by Bcenmc03_3754 or Bcenmc03_6130 or MetaCyc_GHD9_6212_MONOMER or MetaCyc_GHD9_3831_MONOMER.
- H(+) + 3-carboxy-cis,cis-muconate(3-) <=> 2-(carboxylatomethyl)-5-oxo-2,5-dihydro-2-furoate(2-) in the intracellular. 2-Carboxy-2,5-dihydro-5-oxofuran-2-acetate lyase (decyclizing) (EC 5.5.1.2), encoded by Bcenmc03_4475 or MetaCyc_GHD9_4553_MONOMER.
- H2O + 2-ketocyclohexane-1-carboxyl-CoA <=> H(+) + pimeloyl-CoA(5-) in the intracellular. R05592 (EC 3.1.2.-), encoded by Bcenmc03_6839.
- H(+) + cis,cis-muconate <=> 5-oxo-2,5-dihydro-2-furylacetate in the intracellular. 2,5-Dihydro-5-oxofuran-2-acetate lyase (decyclizing) (EC 5.5.1.1), encoded by Bcenmc03_3753 or MetaCyc_GHD9_3830_MONOMER.

Genes: Bcenmc03_0516, Bcenmc03_2926, Bcenmc03_6834, Bcenmc03_6879, MetaCyc_GHD9_6901_MONOMER, MetaCyc_GHD9_6921_MONOMER, MetaCyc_GHD9_6922_MONOMER, MetaCyc_GHD9_6926_MONOMER, MetaCyc_GHD9_6933_MONOMER, MetaCyc_GHD9_6934_MONOMER, MetaCyc_GHD9_6935_MONOMER, MetaCyc_GHD9_6941_MONOMER, MetaCyc_GHD9_6966_MONOMER, MetaCyc_GHD9_6967_MONOMER, MetaCyc_GHD9_6978_MONOMER, MetaCyc_GHD9_6989_MONOMER, MetaCyc_GHD9_6990_MONOMER, MetaCyc_GHD9_6995_MONOMER, MetaCyc_GHD9_3522_MONOMER, MetaCyc_GHD9_4043_MONOMER, MetaCyc_GHD9_4841_MONOMER, MetaCyc_GHD9_4843_MONOMER, MetaCyc_GHD9_5117_MONOMER, MetaCyc_GHD9_5410_MONOMER, MetaCyc_GHD9_5411_MONOMER, MetaCyc_GHD9_5858_MONOMER, MetaCyc_GHD9_529_MONOMER, MetaCyc_GHD9_532_MONOMER, MetaCyc_GHD9_2318_MONOMER, MetaCyc_GHD9_2818_MONOMER, MetaCyc_GHD9_3000_MONOMER, Bcenmc03_0514, Bcenmc03_1814, Bcenmc03_1927, Bcenmc03_2783, Bcenmc03_6708, Bcenmc03_6768, Bcenmc03_6898, Bcenmc03_2709, Bcenmc03_2710, Bcenmc03_3745, Bcenmc03_3746, Bcenmc03_5589, Bcenmc03_5601, Bcenmc03_6887, Bcenmc03_1327, Bcenmc03_4478, MetaCyc_GHD9_4556_MONOMER, Bcenmc03_3345, Bcenmc03_3346, MetaCyc_GHD9_3421_MONOMER, MetaCyc_GHD9_3422_MONOMER, Bcenmc03_4475, MetaCyc_GHD9_4553_MONOMER, Bcenmc03_1867, Bcenmc03_3436, Bcenmc03_3859, Bcenmc03_4473, Bcenmc03_6820, MetaCyc_GHD9_6210_MONOMER, MetaCyc_GHD9_6907_MONOMER, MetaCyc_GHD9_3937_MONOMER, MetaCyc_GHD9_1915_MONOMER, MetaCyc_GHD9_2016_MONOMER, MetaCyc_GHD9_4551_MONOMER, Bcenmc03_6840, Bcenmc03_6839, Bcenmc03_3893, Bcenmc03_5234, Bcenmc03_5774, Bcenmc03_6769, Bcenmc03_1929, Bcenmc03_2747, Bcenmc03_2890, Bcenmc03_6134, MetaCyc_GHD9_6216_MONOMER, Bcenmc03_2746, Bcenmc03_4474, MetaCyc_GHD9_4552_MONOMER, Bcenmc03_3755, MetaCyc_GHD9_3832_MONOMER, Bcenmc03_3753, MetaCyc_GHD9_3830_MONOMER, Bcenmc03_3754, Bcenmc03_6130, MetaCyc_GHD9_6212_MONOMER, MetaCyc_GHD9_3831_MONOMER, Bcenmc03_6131, Bcenmc03_6132, Bcenmc03_6133, Bcenmc03_4476, Bcenmc03_4477, Bcenmc03_4438, Bcenmc03_4696, Bcenmc03_5619, Bcenmc03_6544, MetaCyc_GHD9_6626_MONOMER, MetaCyc_GHD9_3749_MONOMER, MetaCyc_GHD9_3981_MONOMER, MetaCyc_GHD9_4516_MONOMER, MetaCyc_GHD9_4774_MONOMER, MetaCyc_GHD9_5701_MONOMER, MetaCyc_GHD9_3356_MONOMER, MetaCyc_GHD9_6202_MONOMER, MetaCyc_GHD9_6351_MONOMER, MetaCyc_GHD9_6366_MONOMER, MetaCyc_GHD9_6659_MONOMER, MetaCyc_GHD9_6727_MONOMER, MetaCyc_GHD9_6885_MONOMER, MetaCyc_GHD9_3458_MONOMER, MetaCyc_GHD9_3817_MONOMER, MetaCyc_GHD9_4137_MONOMER, MetaCyc_GHD9_4581_MONOMER, MetaCyc_GHD9_4672_MONOMER, MetaCyc_GHD9_5025_MONOMER, MetaCyc_GHD9_5081_MONOMER, MetaCyc_GHD9_5731_MONOMER, MetaCyc_GHD9_6030_MONOMER, MetaCyc_GHD9_152_MONOMER, MetaCyc_GHD9_1818_MONOMER, MetaCyc_GHD9_2678_MONOMER, MetaCyc_GHD9_3084_MONOMER, MetaCyc_GHD9_3164_MONOMER, MetaCyc_GHD9_4164_MONOMER, MetaCyc_GHD9_3360_MONOMER, MetaCyc_GHD9_7138_MONOMER, MetaCyc_GHD9_3357_MONOMER